BC (cumbof/muODE): menaquinol-10 biosynthesis
Organism: an organism or community that the file does not name
3 reactions and 1 gene.

1. rxn04674, EC 2.1.1.163
   S-Adenosyl-L-methionine + Demethylphylloquinone => H+ + S-Adenosyl-homocysteine + Vitamin K1  (cytosol)
   Genes: CP022412_2_1446

2. S-adenosylmethione:2-demthylmenaquinole methyltransferase (menaquinone 8), EC 2.1.1.163
   S-Adenosyl-L-methionine + 2-Demethylmenaquinol 8 => H+ + S-Adenosyl-homocysteine + Menaquinol 8  (cytosol)
   Genes: CP022412_2_1446

3. RXN-9220, EC 2.1.1.163
   S-Adenosyl-L-methionine + 2-[(2E,6E,10E,14E,18E)-3,7,11,15,19,23-hexamethyltetracosa-2,6,10,14,18,22-hexaen-1-yl]naphthalene-1,4-diol => H+ + S-Adenosyl-homocysteine + Menaquinol6  (cytosol)
   Genes: CP022412_2_1446